Arginine and proline metabolism in Enterococcus faecium E2297
Subsystem of AGORA2 Enterococcus faecium E2297, a genome-scale metabolic model of Enterococcus faecium E2297, version 2.01. It holds 12 reactions and 13 genes.

reaction | equation | compartment | EC | gene rule | PMID
5-deoxyadenosine nuclosidase | 5-Deoxyadenosine + H2O -> 5-deoxyribose + Adenine | cytosol | - | - | -
Arginine deiminase | L-arginine + H2O -> L-citrulline + Ammonium | cytosol | 3.5.3.6 | OKG_RS16395 | -
Carbamate kinase | ATP + CO2 + Ammonium <-> ADP + Carbamoyl phosphate + 2 H+ | cytosol | 2.7.2.2 | OKG_RS16405 | -
L-Erythro-4-Hydroxyglutamate:2-Oxoglutarate Aminotransferase | 2-Oxoglutarate + erythro-4-hydroxy-L-glutamate(1-) -> 4-hydroxy-2-oxoglutarate(2-) + L-glutamate | cytosol | 2.6.1.1 | OKG_RS17655 or OKG_RS11140 or OKG_RS05230 | -
2-dehydro-3-deoxy-phosphogluconate aldolase | 4-hydroxy-2-oxoglutarate(2-) <-> glyoxylate + Pyruvate | cytosol | 4.1.2.14 | (OKG_RS07510 or OKG_RS12825) and OKG_RS12825 | -
glutamate 5-kinase | ATP + L-glutamate -> ADP + L-Glutamate 5-phosphate | cytosol | 2.7.2.11 | 1138920.3.2121.peg | -
Glutamate-5-semialdehyde dehydrogenase, reversible | L-Glutamate 5-phosphate + H+ + NADPH <-> L-Glutamate 5-semialdehyde + NADP+ + phosphate | cytosol | 1.2.1.41 | 1138920.3.2120.peg | -
ornithine transacetylase | N(2)-acetyl-L-ornithine + L-glutamate <-> N-acetyl-L-glutamate(2-) + Ornithine | cytosol | 2.3.1.35 | 1138920.3.1147_17.peg | -
ornithine cyclodeaminase | Ornithine -> Ammonium + L-proline | cytosol | 4.3.1.12 | 1138920.3.1127.peg | -
L-ProlineNADP+ 5-oxidoreductase | NADP+ + L-proline <-> 1-Pyrroline-5-carboxylate + 2 H+ + NADPH | cytosol | 1.5.1.2 | OKG_RS16005 | -
L-ProlineNAD+ 5-Oxidoreductase | NAD+ + L-proline -> 1-Pyrroline-5-carboxylate + 2 H+ + NADH | cytosol | 1.5.1.2, 1.5.99.8 | OKG_RS16005 | -
methylthioadenosine nucleosidase | 5-Methylthioadenosine + H2O -> 5-Methylthio-D-ribose + Adenine | cytosol | 3.2.2.16 | OKG_RS05290 and OKG_RS05290 | -

Genes: OKG_RS16395, OKG_RS16405, OKG_RS07510, OKG_RS12825, OKG_RS17655, OKG_RS11140, OKG_RS05230, 1138920.3.2120.peg, 1138920.3.2121.peg, OKG_RS05290, 1138920.3.1127.peg, 1138920.3.1147_17.peg, OKG_RS16005